Taurine and hypotaurine metabolism in Stenotrophomonas maltophilia (strain R551-3)
Subsystem of Path2Models BMID000000141139, a genome-scale metabolic model of Stenotrophomonas maltophilia (strain R551-3). It holds 6 reactions and 10 genes.
The model assigns no subsystems; reactions are grouped by the KEGG pathway of their KEGG reaction, so a group may be only a fragment of its pathway. Arrows are two-way because the pipeline did not curate directions.

- H2O + NAD(+) + L-glutamate ⇌ H(+) + NADH(2-) + NH4(+) + 2-oxoglutarate in the intracellular. L-glutamate:NAD+ oxidoreductase (deaminating) (EC 1.4.1.2, 1.4.1.3, 1.4.1.4), encoded by Smal_2605 or Smal_0063 or Smal_0064 or MetaCyc_GH1H_2666_MONOMER.
- H2O + L-alanine zwitterion + NAD(+) ⇌ H(+) + NADH(2-) + NH4(+) + pyruvate in the intracellular. L-Alanine:NAD+ oxidoreductase (deaminating) (EC 1.4.1.1), encoded by Smal_3366.
- taurine + (5-L-Glutamyl)-peptide ⇌ a peptide + 5-Glutamyl-taurine in the intracellular. (5-L-glutamyl)-peptide:taurine 5-glutamyltransferase (EC 2.3.2.2), encoded by Smal_1553 or Smal_3327.
- acetyl phosphate(2-) + ADP ⇌ acetate + ATP in the intracellular. ATP:acetate phosphotransferase (EC 2.7.2.1, 2.7.2.15), encoded by MetaCyc_GH1H_1140_MONOMER.
- CoA + acetyl phosphate(2-) ⇌ acetyl-CoA(4-) + phosphate in the intracellular. acetyl-CoA:phosphate acetyltransferase (EC 2.3.1.8), encoded by MetaCyc_GH1H_3427_MONOMER.
- H(+) + 3-sulfino-L-alanine ⇌ dioxygen + L-cysteine zwitterion in the intracellular. L-Cysteine:oxygen oxidoreductase (EC 1.13.11.20), encoded by MetaCyc_GH1H_30_MONOMER.